Organism: Saccharomyces cerevisiae S288C
Source: YMDB

Proteins
Probable 1-acyl-sn-glycerol-3-phosphate acyltransferase (SLC1, YDL052C, P33333); Glycerol-3-phosphate O-acyltransferase 1 (GPT1, YBL011W, P32784); Glycerol-3-phosphate O-acyltransferase 2 (GPT2, YKR067W, P36148); Lysophospholipid acyltransferase (ALE1, YOR175C, Q08548); CDP-diacylglycerol--glycerol-3-phosphate 3-phosphatidyltransferase (PGS1, YCL004W, P25578); Phosphatidate cytidylyltransferase (CDS1, YBR029C, P38221); Cardiolipin synthase (CRD1, YDL142C, Q07560); Lipase 5 (TGL5, YOR081C, Q12043); Lipase 4 (TGL4, YKR089C, P36165); Phosphatidylglycerophosphatase GEP4, mitochondrial (GEP4, YHR100C, P38812); Taz1p (N1NWI7); Cld1p (N1P9W4); Mitochondrial distribution and morphology protein 35 (MDM35, YKL053C-A, O60200); Mitochondrial distribution and morphology protein 10 (MDM10, YAL010C, P18409); Maintenance of mitochondrial morphology protein 1 (MMM1, YLL006W, P41800); Mitochondrial distribution and morphology protein 34 (MDM34, YGL219C, P53083); Phosphatidate cytidylyltransferase, mitochondrial (TAM41, YGR046W, P53230); Protein UPS1, mitochondrial (UPS1, YLR193C, Q05776); Lysophosphatidic acid:oleoyl-CoA acyltransferase 1 (LOA1, YPR139C, Q06508); Mitochondrial distribution and morphology protein 12 (MDM12, YOL009C, Q92328)

Metabolites
Coenzyme A; Glycerol 3-phosphate; Pyrophosphate; LPA(16:0/0:0); Cytidine triphosphate; Palmityl-CoA; Dihydroxyacetone phosphate; Cytidine monophosphate; NADPH; NADP; hexadec-2-enoyl-CoA; palmitoyl-CoA; hydron; water; phosphate; PA(16:0/16:1(9Z)); CL(14:0/15:1(11Z)/16:1(11Z)/23:1(11Z)); 1-MLCL(0:0/16:0/16:0/16:0); 2-MLCL(16:0/16:0/16:0/0:0); CDP-DG(14:0/15:1(11Z)); CDP-DG(16:1(11Z)/23:1(11Z)); PA(14:0/15:1(11Z)); PGP(16:0/16:0); PG(16:0/16:0); Glycerone phosphate

Reactions of these enzymes among the pathway's metabolites
1. PA(14:0/15:1(11Z)) + Hydrogen Ion + Cytidine triphosphate => Pyrophosphate + CDP-DG(14:0/15:1(11Z)); enzyme: Phosphatidate cytidylyltransferase (CDS1), Phosphatidate cytidylyltransferase, mitochondrial (TAM41)
2. CDP-DG(14:0/15:1(11Z)) + Glycerol 3-phosphate => PGP(16:0/16:0) + Hydrogen Ion + Cytidine monophosphate; enzyme: CDP-diacylglycerol--glycerol-3-phosphate 3-phosphatidyltransferase (PGS1)
3. PGP(16:0/16:0) + water => phosphate + PG(16:0/16:0); enzyme: Phosphatidylglycerophosphatase GEP4, mitochondrial (GEP4)
4. PG(16:0/16:0) + CDP-DG(16:1(11Z)/23:1(11Z)) => Cytidine monophosphate + Hydrogen Ion + CL(14:0/15:1(11Z)/16:1(11Z)/23:1(11Z)); enzyme: Cardiolipin synthase (CRD1)
5. CL(14:0/15:1(11Z)/16:1(11Z)/23:1(11Z)) => 1-MLCL(0:0/16:0/16:0/16:0); enzyme: Cld1p (N1P9W4)
6. 2-MLCL(16:0/16:0/16:0/0:0) => CL(14:0/15:1(11Z)/16:1(11Z)/23:1(11Z)); enzyme: Taz1p (N1NWI7)

Pathway: Cardiolipin Biosynthesis CL(14:0/15:1(11Z)/16:1(11Z)/23:1(11Z)) (PW008831)